Organism: Mus musculus
Category: Metabolic

Description:
A triglyceride (TG, triacylglycerol, TAG, or triacylglyceride) is an ester derived from glycerol and three fatty acids. Triglycerides are the main constituents of body fat in humans and other animals, as well as vegetable fat. They are also present in the blood to enable the bidirectional transference of adipose fat and blood glucose from the liver, and are a major component of human skin oils (Wikipedia). De novo biosynthesis of triglycerides is also known as the phosphatidic acid pathway, and it is mainly associated with the liver and adipose tissue. All membrane-localized enzymes are coloured dark green in the image. First, dihydroxyacetone phosphate (or glycerone phosphate) from glycolysis is used by the cytosolic enzyme glycerol-3-phosphate dehydrogenase [NAD(+)] to synthesize sn-glycerol 3-phosphate. Second, the mitochondrial outer membrane enzyme glycerol-3-phosphate acyltransferase esterifies an acyl-group to the sn-1 position of sn-glycerol 3-phosphate to form 1-acyl-sn-glycerol 3-phosphate (lysophosphatidic acid or LPA). The next three steps are localized to the endoplasmic reticulum membrane. The enzyme 1-acyl-sn-glycerol-3-phosphate acyltransferase converts LPA into phosphatidic acid (1,2-diacyl-sn-glycerol 3-phosphate) by esterifying an acyl-group to the sn-2 position of the glycerol backbone. Next, magnesium-dependent phosphatidate phosphatase catalyzes the conversion of phosphatidic acid into diacylglycerol. Last, the enzyme diacylglycerol O-acyltransferase synthesizes triacylglycerol from diacylglycerol and a fatty acyl-CoA.

Proteins:
Diacylglycerol O-acyltransferase 1 (Dgat1, Q9Z2A7); Glycerol-3-phosphate acyltransferase 1, mitochondrial (Gpam, Q61586); Phosphatidate phosphatase LPIN1 (Lpin1, Q91ZP3); 1-acyl-sn-glycerol-3-phosphate acyltransferase beta (Agpat2, Q8K3K7); Glycerol-3-phosphate dehydrogenase [NAD(+)], cytoplasmic (Gpd1, P13707)

Metabolites:
Coenzyme A; DG(18:3(9Z,12Z,15Z)/18:3(9Z,12Z,15Z)/0:0); Dihydroxyacetone phosphate; Glycerol 3-phosphate; Hydrogen Ion; LPA(18:3(9Z,12Z,15Z)/0:0); NAD; NADH; Osbondoyl-CoA; PA(18:3(9Z,12Z,15Z)/18:3(9Z,12Z,15Z)); Phosphate; TG(18:3(9Z,12Z,15Z)/18:3(9Z,12Z,15Z)/22:5(4Z,7Z,10Z,13Z,16Z)); Water; alpha-Linolenoyl-CoA

Steps:
1. NADH + Dihydroxyacetone phosphate + Hydrogen Ion => NAD + Glycerol 3-phosphate; catalysed by Glycerol-3-phosphate dehydrogenase [NAD(+)], cytoplasmic (Gpd1)
2. alpha-Linolenoyl-CoA + Glycerol 3-phosphate => Coenzyme A + LPA(18:3(9Z,12Z,15Z)/0:0); catalysed by Glycerol-3-phosphate acyltransferase 1, mitochondrial (Gpam)
3. Transport: LPA(18:3(9Z,12Z,15Z)/0:0) [Mitochondrial Outer Membrane] => LPA(18:3(9Z,12Z,15Z)/0:0) [Endoplasmic Reticulum Membrane]
4. alpha-Linolenoyl-CoA + LPA(18:3(9Z,12Z,15Z)/0:0) => Coenzyme A + PA(18:3(9Z,12Z,15Z)/18:3(9Z,12Z,15Z)); catalysed by 1-acyl-sn-glycerol-3-phosphate acyltransferase beta (Agpat2)
5. Water + PA(18:3(9Z,12Z,15Z)/18:3(9Z,12Z,15Z)) => DG(18:3(9Z,12Z,15Z)/18:3(9Z,12Z,15Z)/0:0) + Phosphate; catalysed by Phosphatidate phosphatase LPIN1 (Lpin1)
6. Osbondoyl-CoA + DG(18:3(9Z,12Z,15Z)/18:3(9Z,12Z,15Z)/0:0) => Coenzyme A + TG(18:3(9Z,12Z,15Z)/18:3(9Z,12Z,15Z)/22:5(4Z,7Z,10Z,13Z,16Z)); catalysed by Diacylglycerol O-acyltransferase 1 (Dgat1)

Linked pathways:
Glycolysis via Dihydroxyacetone phosphate

References:
PMID 8944226

Pathway: De Novo Triacylglycerol Biosynthesis TG(18:3(9Z,12Z,15Z)/18:3(9Z,12Z,15Z)/22:5(4Z,7Z,10Z,13Z,16Z)) (SMP0067087, PW068097)